One subsystem of C_difficile_630 (cumbof/muODE), a genome-scale metabolic model of an organism or community that the file does not name: 5 reactions and 4 genes.

reaction | equation | compartment | EC | gene rule | PMID
Ethanol:NADP+ oxidoreductase | NADP + Ethanol ⇌ H+ + NADPH + Acetaldehyde | cytosol | 1.1.1.2 | NC_009089_1_1974 or NC_009089_1_3079 or NC_009089_1_3119 or NC_009089_1_347 | -
Glycerol:NADP+ oxidoreductase | NADP + Glycerol ⇌ H+ + NADPH + D-Glyceraldehyde | cytosol | 1.1.1.2 | NC_009089_1_1974 or NC_009089_1_3079 or NC_009089_1_3119 or NC_009089_1_347 | -
(R)-Mevalonate:NADP+ oxidoreductase | NADPH + Mevaldate → NADP + Mevalonic acid | cytosol | 1.1.1.2 | NC_009089_1_1974 or NC_009089_1_3079 or NC_009089_1_3119 or NC_009089_1_347 | -
indole-3-ethanol:NADP+ oxidoreductase | NADP + Tryptophol ⇌ H+ + NADPH + Indoleacetaldehyde | cytosol | 1.1.1.2 | NC_009089_1_1974 or NC_009089_1_3079 or NC_009089_1_3119 or NC_009089_1_347 | -
6-Hydroxyhexanoate:NADP+ oxidoreductase | NADP + 6-Hydroxyhexanoate ⇌ H+ + NADPH + 6-Oxohexanoate | cytosol | 1.1.1.2 | NC_009089_1_1974 or NC_009089_1_3079 or NC_009089_1_3119 or NC_009089_1_347 | -

Subsystem: erythritol biosynthesis I